A KEGG organism pathway
Organism: Yarrowia lipolytica (Eukaryotes > Fungi > Ascomycetes > Dipodascomycetes) (part 1 of 2)
The steps and any description are KEGG's general ones. This genome's genes are matched to them by orthology.

[Reaction sequence 1 (genes listed for only part of it)]
Step 1: GTP => 2,5-Diamino-6-(5-phospho-D-ribosylamino)pyrimidin-4(3H)-one. GTP + 4 H2O <=> Formate + 2,5-Diamino-6-(5-phospho-D-ribosylamino)pyrimidin-4(3H)-one + 2 Orthophosphate (R00425, EC 3.5.4.25). Catalysed by GTP cyclohydrolase II: YALI2_E00054g (2912089), YALI0E02288g.
Step 2: 2,5-Diamino-6-(5-phospho-D-ribosylamino)pyrimidin-4(3H)-one => 2,5-Diamino-6-(5-phospho-D-ribitylamino)pyrimidin-4(3H)-one. 2,5-Diamino-6-(5-phospho-D-ribosylamino)pyrimidin-4(3H)-one + NADH + H+ <=> 2,5-Diamino-6-(5-phospho-D-ribitylamino)pyrimidin-4(3H)-one + NAD+ (R09375, EC 1.1.1.302). Catalysed by 2,5-diamino-6-(ribosylamino)-4(3H)-pyrimidinone 5'-phosphate reductase: YALI2_D00994g (2910491), YALI0D06501g. Alternatively: 2,5-Diamino-6-(5-phospho-D-ribosylamino)pyrimidin-4(3H)-one + NADPH + H+ <=> 2,5-Diamino-6-(5-phospho-D-ribitylamino)pyrimidin-4(3H)-one + NADP+ (R09376, EC 1.1.1.302). Catalysed by 2,5-diamino-6-(ribosylamino)-4(3H)-pyrimidinone 5'-phosphate reductase: YALI2_D00994g, YALI0D06501g.
Step 3: 2,5-Diamino-6-(5-phospho-D-ribitylamino)pyrimidin-4(3H)-one => 5-Amino-6-(5'-phospho-D-ribitylamino)uracil. 2,5-Diamino-6-(5-phospho-D-ribitylamino)pyrimidin-4(3H)-one + H2O <=> 5-Amino-6-(5'-phospho-D-ribitylamino)uracil + Ammonia (R09377). Catalysed by tRNA pseudouridine32 synthase / 2,5-diamino-6-(5-phospho-D-ribitylamino)-pyrimidin-4(3H)-one deaminase: YALI2_F00238g (2907960), YALI0F12199g.
Step 4: 5-Amino-6-(5'-phospho-D-ribitylamino)uracil => 5-Amino-6-(1-D-ribitylamino)uracil. Reaction R07280. No gene is listed for this step.
Step 5: New starting compound: D-Ribulose 5-phosphate => L-3,4-Dihydroxybutan-2-one 4-phosphate. D-Ribulose 5-phosphate <=> L-3,4-Dihydroxybutan-2-one 4-phosphate + Formate (R07281, EC 4.1.99.12). Catalysed by 3,4-dihydroxy 2-butanone 4-phosphate synthase: YALI2_C00904g (2906813), YALI0B08965g.
Step 6: 5-Amino-6-(1-D-ribitylamino)uracil + L-3,4-Dihydroxybutan-2-one 4-phosphate => 6,7-Dimethyl-8-(D-ribityl)lumazine. 5-Amino-6-(1-D-ribitylamino)uracil + L-3,4-Dihydroxybutan-2-one 4-phosphate <=> 6,7-Dimethyl-8-(D-ribityl)lumazine + 2 H2O + Orthophosphate (R04457, EC 2.5.1.78). Catalysed by 6,7-dimethyl-8-ribityllumazine synthase: YALI2_A00505g (2906195), YALI0A12045g.
Step 7: 6,7-Dimethyl-8-(D-ribityl)lumazine => Riboflavin. 2 6,7-Dimethyl-8-(D-ribityl)lumazine <=> Riboflavin + 5-Amino-6-(1-D-ribitylamino)uracil (R00066, EC 2.5.1.9). Catalysed by riboflavin synthase: YALI2_C01190g (2909155), YALI0C01111g.
Step 8: Riboflavin => FMN. ATP + Riboflavin <=> ADP + FMN (R00549, EC 2.7.1.26). Catalysed by riboflavin kinase: YALI2_B00619g (2907158), YALI0B01826g.
Step 9: FMN => FAD. ATP + FMN <=> Diphosphate + FAD (R00161, EC 2.7.7.2). Catalysed by FAD synthetase: YALI2_D00541g (2910911), YALI0D25564g.

[Reaction sequence 2]
Step 1: Glycine => 5-Aminolevulinate. Succinyl-CoA + Glycine <=> 5-Aminolevulinate + CoA + CO2 (R00830, EC 2.3.1.37). Catalysed by 5-aminolevulinate synthase: YALI2_C00102g (2909236), YALI0C06083g.
Step 2: 5-Aminolevulinate => Porphobilinogen. 2 5-Aminolevulinate <=> Porphobilinogen + 2 H2O (R00036, EC 4.2.1.24). Catalysed by porphobilinogen synthase: YALI2_E01103g (2908950), YALI0F20790g.
Step 3: Porphobilinogen => Hydroxymethylbilane. 4 Porphobilinogen + H2O <=> Hydroxymethylbilane + 4 Ammonia (R00084, EC 2.5.1.61). Catalysed by hydroxymethylbilane synthase: YALI2_E00975g (2908935), YALI0F26609g.
Step 4: Hydroxymethylbilane => Uroporphyrinogen III. Hydroxymethylbilane <=> Uroporphyrinogen III + H2O (R03165, EC 4.2.1.75). Catalysed by uroporphyrinogen-III synthase: YALI2_F00791g (2908703), YALI0F09449g.
Step 5: Uroporphyrinogen III => Coproporphyrinogen III. Uroporphyrinogen III <=> Coproporphyrinogen III + 4 CO2 (R03197, EC 4.1.1.37). Catalysed by uroporphyrinogen decarboxylase: YALI2_C01178g (2909112), YALI0C01716g.
Step 6: Coproporphyrinogen III => Protoporphyrinogen IX. Coproporphyrinogen III + Oxygen <=> Protoporphyrinogen IX + 2 CO2 + 2 H2O (R03220, EC 1.3.3.3). Catalysed by coproporphyrinogen III oxidase: YALI2_E01159g (2911456), YALI0E29975g.
Step 7: Protoporphyrinogen IX => Protoporphyrin. Protoporphyrinogen IX + 3 Oxygen <=> Protoporphyrin + 3 Hydrogen peroxide (R03222, EC 1.3.3.4). Catalysed by protoporphyrinogen/coproporphyrinogen III oxidase: YALI2_D00489g (2910274), YALI0D23331g.
Step 8: Protoporphyrin => Heme. Protoporphyrin + Fe2+ <=> Heme + 2 H+ (R00310, EC 4.98.1.1). Catalysed by protoporphyrin/coproporphyrin ferrochelatase: YALI2_F00601g (2907673), YALI0F19470g.

[Reaction sequence 3]
Step 1: L-Tryptophan => L-Formylkynurenine. L-Tryptophan + Oxygen <=> L-Formylkynurenine (R00678, EC 1.13.11.52). Catalysed by indoleamine 2,3-dioxygenase: YALI2_E00979g (2908695), YALI0F26455g.
Step 2: L-Formylkynurenine => L-Kynurenine. L-Formylkynurenine + H2O <=> Formate + L-Kynurenine (R01959, EC 3.5.1.9). Catalysed by kynurenine formamidase: YALI0E03806g.
Step 3: L-Kynurenine => 3-Hydroxy-L-kynurenine. L-Kynurenine + Oxygen + NADPH + H+ <=> 3-Hydroxy-L-kynurenine + NADP+ + H2O (R01960, EC 1.14.13.9). Catalysed by kynurenine 3-monooxygenase: YALI2_D00195g (2910925), YALI0D09867g.
Step 4: 3-Hydroxy-L-kynurenine => 3-Hydroxyanthranilate. 3-Hydroxy-L-kynurenine + H2O <=> 3-Hydroxyanthranilate + L-Alanine (R02668, EC 3.7.1.3). Catalysed by kynureninase: YALI2_C00594g (2906903), YALI0B22902g.
Step 5: 3-Hydroxyanthranilate => 2-Amino-3-carboxymuconate semialdehyde. 3-Hydroxyanthranilate + Oxygen <=> 2-Amino-3-carboxymuconate semialdehyde (R02665, EC 1.13.11.6). Catalysed by 3-hydroxyanthranilate 3,4-dioxygenase: YALI2_B00602g (2907509), YALI0B02852g.
Step 6: 2-Amino-3-carboxymuconate semialdehyde => Quinolinate. Quinolinate + H2O <=> 2-Amino-3-carboxymuconate semialdehyde (R04293). Non-enzymatic.
Step 7: Quinolinate => Nicotinate D-ribonucleotide. Nicotinate D-ribonucleotide + Diphosphate + CO2 <=> Quinolinate + 5-Phospho-alpha-D-ribose 1-diphosphate (R03348, EC 2.4.2.19). Catalysed by nicotinate-nucleotide pyrophosphorylase (carboxylating): YALI2_E00155g (2912425), YALI0E07073g.
Step 8: Nicotinate D-ribonucleotide => Deamino-NAD+. ATP + Nicotinate D-ribonucleotide <=> Diphosphate + Deamino-NAD+ (R03005, EC 2.7.7.1, 2.7.7.18). Catalysed by nicotinamide mononucleotide adenylyltransferase: YALI2_E01245g (2912725), YALI0E25652g.
Step 9: Deamino-NAD+ => NAD+. ATP + Deamino-NAD+ + L-Glutamine + H2O <=> AMP + Diphosphate + NAD+ + L-Glutamate (R00257, EC 6.3.5.1). Catalysed by NAD+ synthase (glutamine-hydrolysing): YALI2_A00376g (2906552), YALI0A20108g.

[Reaction sequence 4 (genes listed for only part of it)]
Step 1: 4-Hydroxybenzoate + all-trans-Polyprenyl diphosphate => 4-Hydroxy-3-polyprenylbenzoate. all-trans-Polyprenyl diphosphate + 4-Hydroxybenzoate <=> 4-Hydroxy-3-polyprenylbenzoate + Diphosphate (R05000, EC 2.5.1.39). Catalysed by 4-hydroxybenzoate polyprenyltransferase: YALI2_F00880g (2907969), YALI0F05610g.
Step 2: 4-Hydroxy-3-polyprenylbenzoate => 3,4-Dihydroxy-5-polyprenylbenzoate. 4-Hydroxy-3-polyprenylbenzoate + 2 Reduced [2Fe-2S] ferredoxin + Oxygen + 2 H+ <=> 3,4-Dihydroxy-5-polyprenylbenzoate + 2 Oxidized [2Fe-2S] ferredoxin + H2O (R08770, EC 1.14.15.45). Catalysed by 4-hydroxy-3-polyprenylbenzoate 5-hydroxylase / 2-methoxy-6-polyprenylphenol 4-hydroxylase: YALI2_A00555g (2906060), YALI0A09042g.
Step 3: 3,4-Dihydroxy-5-polyprenylbenzoate => 3-Methoxy-4-hydroxy-5-polyprenylbenzoate. 3,4-Dihydroxy-5-polyprenylbenzoate + S-Adenosyl-L-methionine <=> 3-Methoxy-4-hydroxy-5-polyprenylbenzoate + S-Adenosyl-L-homocysteine (R08771, EC 2.1.1.114). Catalysed by polyprenyldihydroxybenzoate methyltransferase / 3-demethylubiquinol 3-O-methyltransferase: YALI2_C00448g (2907025), YALI0B15884g.
Step 4: 3-Methoxy-4-hydroxy-5-polyprenylbenzoate => 2-Polyprenyl-6-methoxyphenol. 3-Methoxy-4-hydroxy-5-polyprenylbenzoate <=> 2-Polyprenyl-6-methoxyphenol + CO2 (R08772, EC 4.1.1.130). Catalysed by 4-hydroxy-3-methoxy-5-polyprenylbenzoate decarboxylase: YALI0F27247g.
Step 5: 2-Polyprenyl-6-methoxyphenol => 2-Methoxy-6-all-trans-polyprenyl-1,4-benzoquinol. 2-Polyprenyl-6-methoxyphenol + 2 Reduced [2Fe-2S] ferredoxin + Oxygen + 2 H+ <=> 2-Methoxy-6-all-trans-polyprenyl-1,4-benzoquinol + 2 Oxidized [2Fe-2S] ferredoxin + H2O (R13426, EC 1.14.15.46). Catalysed by 4-hydroxy-3-polyprenylbenzoate 5-hydroxylase / 2-methoxy-6-polyprenylphenol 4-hydroxylase: YALI2_A00555g, YALI0A09042g.
Step 6: 2-Methoxy-6-all-trans-polyprenyl-1,4-benzoquinol => 5-Methoxy-2-methyl-3-(all-trans-polyprenyl)benzene-1,4-diol. S-Adenosyl-L-methionine + 2-Methoxy-6-all-trans-polyprenyl-1,4-benzoquinol <=> S-Adenosyl-L-homocysteine + 5-Methoxy-2-methyl-3-(all-trans-polyprenyl)benzene-1,4-diol (R09737, EC 2.1.1.201). Catalysed by 2-methoxy-6-polyprenyl-1,4-benzoquinol methylase: YALI2_B00452g (2909994), YALI0C18205g.
Step 7: 5-Methoxy-2-methyl-3-(all-trans-polyprenyl)benzene-1,4-diol => 2-Polyprenyl-3-methyl-6-methoxy-1,4-benzoquinone. Reaction R13456. No gene is listed for this step.
Step 8: 2-Polyprenyl-3-methyl-6-methoxy-1,4-benzoquinone => 2-Polyprenyl-3-methyl-5-hydroxy-6-methoxy-1,4-benzoquinone. 2-Polyprenyl-3-methyl-6-methoxy-1,4-benzoquinone + NADH + Oxygen <=> 2-Polyprenyl-3-methyl-5-hydroxy-6-methoxy-1,4-benzoquinone + NAD+ + H2O (R13408, EC 1.14.13.253). Catalysed by 3-demethoxyubiquinone 3-hydroxylase (NADH): YALI2_E01456g (2911989).
Step 9: 2-Polyprenyl-3-methyl-5-hydroxy-6-methoxy-1,4-benzoquinone => Ubiquinone. 2-Polyprenyl-3-methyl-5-hydroxy-6-methoxy-1,4-benzoquinone + S-Adenosyl-L-methionine <=> Ubiquinone + S-Adenosyl-L-homocysteine (R08781, EC 2.1.1.64). Catalysed by polyprenyldihydroxybenzoate methyltransferase / 3-demethylubiquinol 3-O-methyltransferase: YALI2_C00448g, YALI0B15884g.

[Reaction sequence 5]
Step 1: IMP => N6-(1,2-Dicarboxyethyl)-AMP. GTP + IMP + L-Aspartate <=> GDP + Orthophosphate + N6-(1,2-Dicarboxyethyl)-AMP (R01135, EC 6.3.4.4). Catalysed by adenylosuccinate synthase: YALI2_E01180g (2911874), YALI0E28963g.
Step 2: N6-(1,2-Dicarboxyethyl)-AMP => AMP. N6-(1,2-Dicarboxyethyl)-AMP <=> Fumarate + AMP (R01083, EC 4.3.2.2). Catalysed by adenylosuccinate lyase: YALI2_C00485g (2907498), YALI0B17402g.
Step 3: AMP => ADP. ATP + AMP <=> 2 ADP (R00127, EC 2.7.4.3). Catalysed by adenylate kinase: YALI2_B00641g (2907367), YALI0B00704g; adenylate kinase: YALI2_C00618g (2906944), YALI0B22946g. Alternatively: Nucleoside triphosphate + AMP <=> NDP + ADP (R00333, EC 2.7.4.10). Catalysed by nucleoside-triphosphate--adenylate kinase: YALI2_E00755g (2908353), YALI0F26521g.
Step 4: ADP => ATP. ATP + NDP <=> ADP + Nucleoside triphosphate (R00331, EC 2.7.4.6). Catalysed by nucleoside-diphosphate kinase: YALI2_F00180g (2908328), YALI0F09229g.

[Reaction sequence 6]
Step 1: UMP <=> UDP. ATP + UMP <=> ADP + UDP (R00158, EC 2.7.4.14). Catalysed by UMP-CMP kinase: YALI0F09339g.
Step 2: UDP <=> UTP. ATP + UDP <=> ADP + UTP (R00156, EC 2.7.4.6). Catalysed by nucleoside-diphosphate kinase: YALI2_F00180g, YALI0F09229g.
Step 3: UTP => CTP. ATP + UTP + Ammonia <=> ADP + Orthophosphate + CTP (R00571, EC 6.3.4.2). Catalysed by CTP synthase: YALI2_C00968g (2907099), YALI0B05368g. Alternatively: ATP + UTP + L-Glutamine + H2O <=> ADP + Orthophosphate + CTP + L-Glutamate (R00573, EC 6.3.4.2). Catalysed by CTP synthase: YALI2_C00968g, YALI0B05368g.
Step 4: CTP <=> CDP. ATP + CDP <=> ADP + CTP (R00570, EC 2.7.4.6). Catalysed by nucleoside-diphosphate kinase: YALI2_F00180g, YALI0F09229g.

[Reaction sequence 7]
Step 1: Pantothenate => D-4'-Phosphopantothenate. ATP + Pantothenate <=> ADP + D-4'-Phosphopantothenate (R03018, EC 2.7.1.33). Catalysed by type II pantothenate kinase: YALI2_D00632g (2910907), YALI0D25476g.
Step 2: D-4'-Phosphopantothenate => (R)-4'-Phosphopantothenoyl-L-cysteine. ATP + D-4'-Phosphopantothenate + L-Cysteine <=> AMP + Diphosphate + (R)-4'-Phosphopantothenoyl-L-cysteine (R04230, EC 6.3.2.51). Catalysed by phosphopantothenate---cysteine ligase (ATP): YALI2_C01056g (2910038), YALI0C06996g.
Step 3: (R)-4'-Phosphopantothenoyl-L-cysteine => Pantetheine 4'-phosphate. (R)-4'-Phosphopantothenoyl-L-cysteine <=> Pantetheine 4'-phosphate + CO2 (R03269, EC 4.1.1.36). Catalysed by phosphopantothenoylcysteine decarboxylase: YALI2_E00143g (2912395), YALI0E06413g.
Step 4: Pantetheine 4'-phosphate => Dephospho-CoA. ATP + Pantetheine 4'-phosphate <=> Diphosphate + Dephospho-CoA (R03035, EC 2.7.7.3). Catalysed by pantetheine-phosphate adenylyltransferase: YALI0D19426g.
Step 5: Dephospho-CoA => CoA. ATP + Dephospho-CoA <=> ADP + CoA (R00130, EC 2.7.1.24). Catalysed by dephospho-CoA kinase: YALI2_F00788g (2908971), YALI0F09625g.

[Reaction sequence 8]
Step 1: Pimeloyl-[acyl-carrier protein] => 8-Amino-7-oxononanoate. Pimeloyl-[acyl-carrier protein] + L-Alanine <=> 8-Amino-7-oxononanoate + Acyl-carrier protein + CO2 (R10124, EC 2.3.1.47). Catalysed by 8-amino-7-oxononanoate synthase: YALI2_E00350g (2911674), YALI0E17545g.
Step 2: New starting compound: Pimeloyl-CoA => 8-Amino-7-oxononanoate. Pimeloyl-CoA + L-Alanine <=> 8-Amino-7-oxononanoate + CoA + CO2 (R03210, EC 2.3.1.47). Catalysed by 8-amino-7-oxononanoate synthase: YALI2_E00350g, YALI0E17545g.
Step 3: 8-Amino-7-oxononanoate => 7,8-Diaminononanoate. S-Adenosyl-L-methionine + 8-Amino-7-oxononanoate <=> S-Adenosyl-4-methylthio-2-oxobutanoate + 7,8-Diaminononanoate (R03231, EC 2.6.1.62). Catalysed by bifunctional dethiobiotin synthetase / spermidine---8-amino-7-oxononanoate transaminase: YALI2_E01336g (2911900), YALI0E21549g.
Step 4: 7,8-Diaminononanoate => Dethiobiotin. ATP + 7,8-Diaminononanoate + CO2 <=> ADP + Orthophosphate + Dethiobiotin (R03182, EC 6.3.3.3). Catalysed by bifunctional dethiobiotin synthetase / spermidine---8-amino-7-oxononanoate transaminase: YALI2_E01336g, YALI0E21549g.
Step 5: Dethiobiotin => Biotin. Dethiobiotin + Sulfur donor + 2 S-Adenosyl-L-methionine + 2 e- + 2 H+ <=> Biotin + 2 L-Methionine + 2 5'-Deoxyadenosine (R01078, EC 2.8.1.6). Catalysed by biotin synthase: YALI2_D00308g (2910759), YALI0D15400g.

[Reaction sequence 9]
Step 1: 3-Methyl-2-oxobutanoic acid => 2-Dehydropantoate. 5,10-Methylenetetrahydrofolate + 3-Methyl-2-oxobutanoic acid + H2O <=> Tetrahydrofolate + 2-Dehydropantoate (R01226, EC 2.1.2.11). Catalysed by 3-methyl-2-oxobutanoate hydroxymethyltransferase: YALI2_C00702g (2907032), YALI0B18898g.
Step 2: 2-Dehydropantoate => (R)-Pantoate. (R)-Pantoate + NADP+ <=> 2-Dehydropantoate + NADPH + H+ (R02472, EC 1.1.1.169). Catalysed by 2-dehydropantoate 2-reductase: YALI2_E00649g (2908936), YALI0F20900g.
Step 3: New starting compound: Spermine => 3-Aminopropanal. Spermine + Oxygen + H2O <=> Spermidine + 3-Aminopropanal + Hydrogen peroxide (R09076, EC 1.5.3.17). Catalysed by polyamine oxidase: YALI2_C00609g (2906855), YALI0B23430g.
Step 4: 3-Aminopropanal => beta-Alanine. 3-Aminopropanal + NAD+ + H2O <=> beta-Alanine + NADH + H+ (R00904, EC 1.2.1.3). Catalysed by aldehyde dehydrogenase (NAD+): YALI2_A00423g (2905787), YALI2_B00020g (2906667), YALI2_E01038g (2908746), YALI2_F00086g (2908884), YALI2_C01148g (2909058), YALI2_D00150g (2910948), YALI2_E00008g (2912865), YALI2_D00619g (90949670), YALI0A17875g, YALI0B01298g, YALI0C03025g, YALI0D07942g, YALI0E00264g, YALI0F04444g, YALI0F23793g.
Step 5: (R)-Pantoate + beta-Alanine => Pantothenate. ATP + (R)-Pantoate + beta-Alanine <=> AMP + Diphosphate + Pantothenate (R02473, EC 6.3.2.1). Catalysed by pantoate--beta-alanine ligase: YALI2_C00954g (2907224), YALI0B06006g.

[Reaction sequence 10]
Step 1: Tetrahydrofolate => 5,10-Methylenetetrahydrofolate. 5,10-Methylenetetrahydrofolate + Glycine + H2O <=> Tetrahydrofolate + L-Serine (R00945, EC 2.1.2.1). Catalysed by glycine hydroxymethyltransferase: YALI2_D00470g (2910775), YALI2_E01433g (2911591), YALI0D22484g, YALI0E16346g.
Step 2: 5,10-Methylenetetrahydrofolate <=> 5,10-Methenyltetrahydrofolate. 5,10-Methylenetetrahydrofolate + NADP+ <=> 5,10-Methenyltetrahydrofolate + NADPH (R01220, EC 1.5.1.5). Catalysed by methylenetetrahydrofolate dehydrogenase (NADP+) / methenyltetrahydrofolate cyclohydrolase / formyltetrahydrofolate synthetase: YALI2_E00903g (2907923), YALI2_E01742g (2912574), YALI0E01056g, YALI0F30745g.
Step 3: 5,10-Methenyltetrahydrofolate <=> 10-Formyltetrahydrofolate. 5,10-Methenyltetrahydrofolate + H2O <=> 10-Formyltetrahydrofolate + H+ (R01655, EC 3.5.4.9). Catalysed by methylenetetrahydrofolate dehydrogenase (NADP+) / methenyltetrahydrofolate cyclohydrolase / formyltetrahydrofolate synthetase: YALI2_E00903g, YALI2_E01742g, YALI0E01056g, YALI0F30745g.
Step 4: 10-Formyltetrahydrofolate => Tetrahydrofolate. Tetrahydrofolate + Formate + ATP <=> ADP + Orthophosphate + 10-Formyltetrahydrofolate (R00943, EC 6.3.4.3). Catalysed by methylenetetrahydrofolate dehydrogenase (NADP+) / methenyltetrahydrofolate cyclohydrolase / formyltetrahydrofolate synthetase: YALI2_E00903g, YALI2_E01742g, YALI0E01056g, YALI0F30745g.

[Reaction sequence 11]
Step 1: L-Glutamate => gamma-L-Glutamyl-L-cysteine. ATP + L-Glutamate + L-Cysteine <=> ADP + Orthophosphate + gamma-L-Glutamyl-L-cysteine (R00894, EC 6.3.2.2). Catalysed by glutamate---cysteine ligase catalytic subunit: YALI2_E00604g (2911465), YALI0E30129g; glutamate---cysteine ligase regulatory subunit: YALI2_C00967g (2907274), YALI0B05412g.
Step 2: gamma-L-Glutamyl-L-cysteine => Glutathione. ATP + gamma-L-Glutamyl-L-cysteine + Glycine <=> ADP + Orthophosphate + Glutathione (R00497, EC 6.3.2.3). Catalysed by glutathione synthase: YALI2_B00458g (2910006), YALI0C17831g.

[Reaction sequence 12]
Step 1: Octanoyl-[acp] => [Glycine cleavage system H]-N6-octanoyl-L-lysine. Octanoyl-[acp] + Glycine cleavage system H <=> [Glycine cleavage system H]-N6-octanoyl-L-lysine + Acyl-carrier protein (R12428, EC 2.3.1.181). Catalysed by lipoyl(octanoyl) transferase 2: YALI2_E00962g (2907883), YALI0F27357g.
Step 2: [Glycine cleavage system H]-N6-octanoyl-L-lysine => Dihydrolipoylprotein. [Glycine cleavage system H]-N6-octanoyl-L-lysine + [Fe-S] cluster scaffold protein carrying a [4Fe-4S]2+ cluster + 2 S-Adenosyl-L-methionine + 2 Reduced [2Fe-2S] ferredoxin + 8 H+ <=> Dihydrolipoylprotein + [Fe-S] cluster scaffold protein + 2 Hydrogen sulfide + 4 Fe2+ + 2 L-Methionine + 2 5'-Deoxyadenosine + 2 Oxidized [2Fe-2S] ferredoxin (R12424, EC 2.8.1.8). Catalysed by lipoyl synthase: YALI2_E00217g (2912634), YALI0E10571g.

[Reaction sequence 13]
Step 1: Octanoyl-CoA => [Lipoyl-carrier protein E2]-N6-octanoyl-L-lysine. Octanoyl-CoA + Lipoyl-carrier protein E2 <=> [Lipoyl-carrier protein E2]-N6-octanoyl-L-lysine + CoA (R12431, EC 2.3.1.-). Catalysed by octanoyl-CoA:protein transferase: YALI2_C01132g (2909916), YALI0C03762g.
Step 2: [Lipoyl-carrier protein E2]-N6-octanoyl-L-lysine => Enzyme N6-(dihydrolipoyl)lysine. [Lipoyl-carrier protein E2]-N6-octanoyl-L-lysine + [Fe-S] cluster scaffold protein carrying a [4Fe-4S]2+ cluster + 2 S-Adenosyl-L-methionine + 2 Reduced [2Fe-2S] ferredoxin + 8 H+ <=> Enzyme N6-(dihydrolipoyl)lysine + [Fe-S] cluster scaffold protein + 2 Hydrogen sulfide + 4 Fe2+ + 2 L-Methionine + 2 5'-Deoxyadenosine + 2 Oxidized [2Fe-2S] ferredoxin (R12423, EC 2.8.1.8). Catalysed by lipoyl synthase: YALI2_E00217g, YALI0E10571g.

[Reaction sequence 14]
Step 1: GTP => Formamidopyrimidine nucleoside triphosphate. GTP + H2O <=> Formamidopyrimidine nucleoside triphosphate (R00428, EC 3.5.4.16). Catalysed by GTP cyclohydrolase IA: YALI2_A00533g (2906347), YALI0A10310g.
Step 2: Formamidopyrimidine nucleoside triphosphate => 2,5-Diaminopyrimidine nucleoside triphosphate. Formamidopyrimidine nucleoside triphosphate + H2O <=> 2,5-Diaminopyrimidine nucleoside triphosphate + Formate (R05046, EC 3.5.4.16). Catalysed by GTP cyclohydrolase IA: YALI2_A00533g, YALI0A10310g.
Step 3: 2,5-Diaminopyrimidine nucleoside triphosphate <=> 2,5-Diamino-6-(5'-triphosphoryl-3',4'-trihydroxy-2'-oxopentyl)-amino-4-oxopyrimidine (R05048, EC 3.5.4.16). Catalysed by GTP cyclohydrolase IA: YALI2_A00533g, YALI0A10310g.
Step 4: 2,5-Diamino-6-(5'-triphosphoryl-3',4'-trihydroxy-2'-oxopentyl)-amino-4-oxopyrimidine => 7,8-Dihydroneopterin 3'-triphosphate. 7,8-Dihydroneopterin 3'-triphosphate + H2O <=> 2,5-Diamino-6-(5'-triphosphoryl-3',4'-trihydroxy-2'-oxopentyl)-amino-4-oxopyrimidine (R04639, EC 3.5.4.16). Catalysed by GTP cyclohydrolase IA: YALI2_A00533g, YALI0A10310g.

The pathway described above: Biosynthesis of cofactors - Yarrowia lipolytica
KEGG pathway yli01240
Class: Pathway map
